One subsystem of ModelinRefCondition_4r5au (SystemsBioinformatics/cbmpy), a genome-scale metabolic model of an organism or community that the file does not name: 23 reactions.
The model file names no subsystems; reactions are grouped by the subsystem or pathway that their identifiers have in BiGG, VMH, KEGG or MetaCyc, so a group may be only a fragment of its pathway.

1. Phosphatidate phosphatase (n-C18_3)
   H2O + 1,2-dioctadec-6-9-12-trienoyl-sn-glycerol 3-phosphate => Phosphate + 1,2-Diacyl-sn-glycerol (dioctadec-6-9-12-trienoyl, n-C18_3)  (cytosol)

2. UDPgalactose_1,2-diacylglycerol 3-beta-D-galactosyltransferase (n-C18_3)
   UDPgalactose + 1,2-Diacyl-sn-glycerol (dioctadec-6-9-12-trienoyl, n-C18_3) => H+ + UDP + 1,2-Diacyl-3-beta-D-galactosyl-sn-glycerol (n-C18_3)  (cytosol)

3. digalactosyldiacylglycerol synthase (n-C18_3)
   UDPgalactose + 1,2-Diacyl-3-beta-D-galactosyl-sn-glycerol (n-C18_3) => UDP + Digalactosyl-diacylglycerol(n-C18_3)  (cytosol)

4. Phosphatidate phosphatase (n-C18_1)
   H2O + 1,2-dioctadec-9-enoyl-sn-glycerol 3-phosphate => Phosphate + 1,2-Diacyl-sn-glycerol (dioctadec-9-enoyl, n-C18_1)  (cytosol)

5. UDPgalactose_1,2-diacylglycerol 3-beta-D-galactosyltransferase (n-C18_1)
   UDPgalactose + 1,2-Diacyl-sn-glycerol (dioctadec-9-enoyl, n-C18_1) => H+ + UDP + 1,2-Diacyl-3-beta-D-galactosyl-sn-glycerol (n-C18_1)  (cytosol)

6. digalactosyldiacylglycerol synthase (n-C18_1)
   UDPgalactose + 1,2-Diacyl-3-beta-D-galactosyl-sn-glycerol (n-C18_1) => UDP + Digalactosyl-diacylglycerol(n-C18_1)  (cytosol)

7. Phosphatidate phosphatase (n-C18_4)
   H2O + 1,2-dioctadec-6-9-12-15-tetraenoyl-sn-glycerol 3-phosphate => Phosphate + 1,2-Diacyl-sn-glycerol (dioctadec-6-9-12-15-tetraenoyl, n-C18_4)  (cytosol)

8. UDPgalactose_1,2-diacylglycerol 3-beta-D-galactosyltransferase (n-C18_4)
   UDPgalactose + 1,2-Diacyl-sn-glycerol (dioctadec-6-9-12-15-tetraenoyl, n-C18_4) => H+ + UDP + 1,2-Diacyl-3-beta-D-galactosyl-sn-glycerol (n-C18_4)  (cytosol)

9. digalactosyldiacylglycerol synthase (n-C18_4)
   UDPgalactose + 1,2-Diacyl-3-beta-D-galactosyl-sn-glycerol (n-C18_4) => UDP + Digalactosyl-diacylglycerol(n-C18_4)  (cytosol)

10. Phosphatidate phosphatase (n-C18_2)
   H2O + 1,2-dioctadec-9-12-dienoyl-sn-glycerol 3-phosphate => Phosphate + 1,2-Diacyl-sn-glycerol (dioctadec-9-12-dienoyl, n-C18_2)  (cytosol)

11. UDPgalactose_1,2-diacylglycerol 3-beta-D-galactosyltransferase (n-C18_2)
   UDPgalactose + 1,2-Diacyl-sn-glycerol (dioctadec-9-12-dienoyl, n-C18_2) => H+ + UDP + 1,2-Diacyl-3-beta-D-galactosyl-sn-glycerol (n-C18_2)  (cytosol)

12. digalactosyldiacylglycerol synthase (n-C18_2)
   UDPgalactose + 1,2-Diacyl-3-beta-D-galactosyl-sn-glycerol (n-C18_2) => UDP + Digalactosyl-diacylglycerol(n-C18_2)  (cytosol)

13. UDPgalactose_1,2-diacylglycerol 3-beta-D-galactosyltransferase (n-C16_0)
   UDPgalactose + 1,2-Diacyl-sn-glycerol (dihexadecanoyl, n-C16_0) => H+ + 1,2-Diacyl-3-beta-D-galactosyl-sn-glycerol (n-C16) + UDP  (cytosol)

14. digalactosyldiacylglycerol synthase (n-C16_0)
   UDPgalactose + 1,2-Diacyl-3-beta-D-galactosyl-sn-glycerol (n-C16) => Digalactosyl-diacylglycerol(n-C16) + UDP  (cytosol)

15. UDPgalactose_1,2-diacylglycerol 3-beta-D-galactosyltransferase (n-C16_1)
   UDPgalactose + 1,2-Diacyl-sn-glycerol (dihexadec-9-enoyl, n-C16_1) => H+ + UDP + 1,2-Diacyl-3-beta-D-galactosyl-sn-glycerol (n-C16_1)  (cytosol)

16. digalactosyldiacylglycerol synthase (n-C16_1)
   UDPgalactose + 1,2-Diacyl-3-beta-D-galactosyl-sn-glycerol (n-C16_1) => UDP + Digalactosyl-diacylglycerol(n-C16_1)  (cytosol)

17. UDPgalactose_1,2-diacylglycerol 3-beta-D-galactosyltransferase (n-C18_1)
   UDPgalactose + 1,2-Diacyl-sn-glycerol (dioctadec-11-enoyl, n-C18_1) => H+ + UDP + 1,2-Diacyl-3-beta-D-galactosyl-sn-glycerol (n-C18_1)  (cytosol)

18. digalactosyldiacylglycerol synthase (n-C18_1)
   UDPgalactose + 1,2-Diacyl-3-beta-D-galactosyl-sn-glycerol (n-C18_1) => UDP + Digalactosyl-diacylglycerol(n-C18_1)  (cytosol)

19. UDPgalactose_1,2-diacylglycerol 3-beta-D-galactosyltransferase (n-C18_0)
   UDPgalactose + 1,2-Diacyl-sn-glycerol (dioctadecanoyl, n-C18_0) => H+ + UDP + 1,2-Diacyl-3-beta-D-galactosyl-sn-glycerol (n-C18_0)  (cytosol)

20. digalactosyldiacylglycerol synthase (n-C18_0)
   UDPgalactose + 1,2-Diacyl-3-beta-D-galactosyl-sn-glycerol (n-C18_0) => UDP + Digalactosyl-diacylglycerol(n-C18_0)  (cytosol)

21. Phosphatidate phosphatase (n-C18_3)
   H2O + 1,2-dioctadec-9-12-15-trienoyl-sn-glycerol 3-phosphate => Phosphate + 1,2-Diacyl-sn-glycerol (dioctadec-9-12-15-trienoyl, n-C18_3)  (cytosol)

22. UDPgalactose_1,2-diacylglycerol 3-beta-D-galactosyltransferase (n-C18_3)
   UDPgalactose + 1,2-Diacyl-sn-glycerol (dioctadec-9-12-15-trienoyl, n-C18_3) => H+ + UDP + 1,2-Diacyl-3-beta-D-galactosyl-sn-glycerol (n-C18_3)  (cytosol)

23. digalactosyldiacylglycerol synthase (n-C18_3)
   UDPgalactose + 1,2-Diacyl-3-beta-D-galactosyl-sn-glycerol (n-C18_3) => UDP + Digalactosyl-diacylglycerol(n-C18_3)  (cytosol)

Subsystem: Galactolipids metabolism